Chlorocyclohexane and chlorobenzene degradation in Ferroglobus placidus (strain DSM 10642 / AEDII12DO)
Subsystem of Path2Models BMID000000140830, a genome-scale metabolic model of Ferroglobus placidus (strain DSM 10642 / AEDII12DO). It holds 1 reaction and 3 genes.
The model assigns no subsystems; reactions are grouped by the KEGG pathway of their KEGG reaction, so a group may be only a fragment of its pathway. Arrows are two-way because the pipeline did not curate directions.

- H(+) + glycolate + Cl(-) <-> chloroacetate + H2O in the intracellular. Chloroacetic acid halidohydrolase (EC 3.8.1.10, 3.8.1.2, 3.8.1.3, 3.8.1.9), encoded by MetaCyc_GHX0_92_MONOMER or MetaCyc_GHX0_431_MONOMER or MetaCyc_GHX0_557_MONOMER.